# Methane metabolism - Thermus thermophilus HB8
KEGG pathway ttj00680
Organism: Thermus thermophilus HB8 (Prokaryotes > Bacteria > Deinococcota > Thermus)
Derived from the reference map by orthology, which does not show that the pathway is active here.
Class: Metabolism > Energy metabolism

Formaldehyde assimilation, serine pathway (module M00346, partly present)
(1) Glycine => L-Serine. 5,10-Methylenetetrahydrofolate + Glycine + H2O <=> Tetrahydrofolate + L-Serine (R00945, EC 2.1.2.1). Catalysed by glycine hydroxymethyltransferase: TTHA1524.
(2) L-Serine => Hydroxypyruvate. L-Serine + Glyoxylate <=> Hydroxypyruvate + Glycine (R00588, EC 2.6.1.45). Catalysed by alanine-glyoxylate transaminase / serine-glyoxylate transaminase / serine-pyruvate transaminase: TTHA0173.
(3) Hydroxypyruvate => D-Glycerate. Reaction R01388. No gene is listed for this step.
(4) D-Glycerate => 2-Phospho-D-glycerate. D-Glycerate + ATP <=> 2-Phospho-D-glycerate + ADP (R08572, EC 2.7.1.165). Catalysed by glycerate 2-kinase: TTHA0500.
(5) 2-Phospho-D-glycerate <=> Phosphoenolpyruvate. 2-Phospho-D-glycerate <=> Phosphoenolpyruvate + H2O (R00658, EC 4.2.1.11). Catalysed by enolase 1/2/3: TTHA0002.
(6) Phosphoenolpyruvate => Oxaloacetate. Orthophosphate + Oxaloacetate <=> H2O + Phosphoenolpyruvate + CO2 (R00345, EC 4.1.1.31). Catalysed by phosphoenolpyruvate carboxylase: TTHA0626.
(7) Oxaloacetate => (S)-Malate. (S)-Malate + NAD+ <=> Oxaloacetate + NADH + H+ (R00342, EC 1.1.1.37). Catalysed by malate dehydrogenase: TTHA0536.
(8) (S)-Malate => L-Malyl-CoA. Reaction R01256. No gene is listed for this step.
(9) L-Malyl-CoA => Glyoxylate. Reaction R00473. No gene is listed for this step.
(10) Glyoxylate => Glycine. Reaction R00588 (TTHA0173), as in step 2 of module M00346.

Serine biosynthesis, glycerate-3P => serine (module M00020, partly present)
(1) 3-Phospho-D-glycerate => 3-Phosphonooxypyruvate. 3-Phospho-D-glycerate + NAD+ <=> 3-Phosphonooxypyruvate + NADH + H+ (R01513, EC 1.1.1.95). Catalysed by D-3-phosphoglycerate dehydrogenase / 2-oxoglutarate reductase: TTHA0952.
(2) 3-Phosphonooxypyruvate => O-Phospho-L-serine. Reaction R04173. No gene is listed for this step.
(3) O-Phospho-L-serine => L-Serine. O-Phospho-L-serine + H2O <=> L-Serine + Orthophosphate (R00582, EC 3.1.3.3). Catalysed by phosphoserine phosphatase: TTHA0292.

Formaldehyde assimilation, ribulose monophosphate pathway (module M00345, partly present)
(1) D-Ribulose 5-phosphate + Formaldehyde => D-arabino-Hex-3-ulose 6-phosphate. Reaction R05338. No gene is listed for this step.
(2) D-arabino-Hex-3-ulose 6-phosphate => D-Fructose 6-phosphate. Reaction R05339. No gene is listed for this step.
(3) D-Fructose 6-phosphate => D-Fructose 1,6-bisphosphate. ATP + D-Fructose 6-phosphate <=> ADP + D-Fructose 1,6-bisphosphate (R00756, EC 2.7.1.11). Catalysed by 6-phosphofructokinase 1: TTHA1962.
(4) D-Fructose 1,6-bisphosphate <=> D-Glyceraldehyde 3-phosphate. D-Fructose 1,6-bisphosphate <=> Glycerone phosphate + D-Glyceraldehyde 3-phosphate (R01068, EC 4.1.2.13). Catalysed by fructose 1,6-bisphosphate aldolase/phosphatase: TTHA0980; fructose-bisphosphate aldolase, class II: TTHA1773.

Further reactions
  Acetate <=> Acetyl-CoA. ATP + Acetate + CoA <=> AMP + Diphosphate + Acetyl-CoA (R00235, EC 6.2.1.1). Catalysed by acetyl-CoA synthetase: TTHA1248, TTHA1249, TTHA1250, TTHA1285.
  (2R)-O-Phospho-3-sulfolactate => (2R)-3-Sulfolactate. (2R)-O-Phospho-3-sulfolactate + H2O <=> (2R)-3-Sulfolactate + Orthophosphate (R05789, EC 3.1.3.71). Catalysed by 2-phosphosulfolactate phosphatase: TTHA1438.
  (2R)-3-Sulfolactate => 3-Sulfopyruvate. (2R)-3-Sulfolactate + NAD+ <=> 3-Sulfopyruvate + NADH + H+ (R07136, EC 1.1.1.37). Catalysed by malate dehydrogenase: TTHA0536.
  D-Fructose 1,6-bisphosphate => D-Fructose 6-phosphate. D-Fructose 1,6-bisphosphate + H2O <=> D-Fructose 6-phosphate + Orthophosphate (R00762, EC 3.1.3.11). Catalysed by fructose 1,6-bisphosphate aldolase/phosphatase: TTHA0980; fructose-1,6-bisphosphatase II: TTHA1446.
  L-Serine => 5,10-Methylenetetrahydromethanopterin. L-Serine + 5,6,7,8-Tetrahydromethanopterin <=> 5,10-Methylenetetrahydromethanopterin + Glycine + H2O (R09099, EC 2.1.2.1). Catalysed by glycine hydroxymethyltransferase: TTHA1524.
  2-Phospho-D-glycerate <=> 3-Phospho-D-glycerate (R01518, EC 5.4.2.12). Catalysed by 2,3-bisphosphoglycerate-independent phosphoglycerate mutase: TTHA0116.
  Pyruvate => Phosphoenolpyruvate. ATP + Pyruvate + H2O <=> AMP + Phosphoenolpyruvate + Orthophosphate (R00199, EC 2.7.9.2). Catalysed by pyruvate, water dikinase: TTHA1500.
  (R)-(Homo)2-citrate => cis-(Homo)2-aconitate. (R)-(Homo)2-citrate <=> cis-(Homo)2-aconitate + H2O (R10392, EC 4.2.1.114). Catalysed by methanogen homoaconitase large subunit: TTHA1911; methanogen homoaconitase small subunit: TTHA1910.
  cis-(Homo)2-aconitate => (-)-threo-Iso(homo)2-citrate. cis-(Homo)2-aconitate + H2O <=> (-)-threo-Iso(homo)2-citrate (R10393, EC 4.2.1.114). Catalysed by methanogen homoaconitase large subunit: TTHA1911; methanogen homoaconitase small subunit: TTHA1910.
  (R)-(Homo)3-citrate => cis-(Homo)3-aconitate. (R)-(Homo)3-citrate <=> cis-(Homo)3-aconitate + H2O (R10395, EC 4.2.1.114). Catalysed by methanogen homoaconitase large subunit: TTHA1911; methanogen homoaconitase small subunit: TTHA1910.
  cis-(Homo)3-aconitate => (-)-threo-Iso(homo)3-citrate. cis-(Homo)3-aconitate + H2O <=> (-)-threo-Iso(homo)3-citrate (R10396, EC 4.2.1.114). Catalysed by methanogen homoaconitase large subunit: TTHA1911; methanogen homoaconitase small subunit: TTHA1910.
